One subsystem of AGORA2 Staphylococcus aureus M1286, a genome-scale metabolic model of Staphylococcus aureus M1286, version 2.01: 3 reactions and 3 genes.

- L-arabinitol + NADP+ <-> L-arabinose + H+ + NADPH in the cytosol. L-arabinitol:NADP oxidoreductase (EC 1.1.1.21), encoded by WWK_RS11010 or WWK_RS16175.
- L-Ribulose 5-phosphate <-> L-Xylulose 5-phosphate in the cytosol. L-ribulose-5-phosphate 3-epimerase (EC 5.1.3.22, 5.-.-.-), encoded by 1169273.3.1108_38.peg.
- H2O + 2 NAD+ + UDPglucose <-> 3 H+ + 2 NADH + UDP-D-glucuronate in the cytosol. UDPglucoseNAD+ oxidoreductase (EC 1.1.1.22), no gene assigned.

Genes: WWK_RS11010, WWK_RS16175, 1169273.3.1108_38.peg

Subsystem: Pentose and glucuronate interconversions